Cell wall biosynthesis in Salmonella enterica subsp enterica serovar Enteritidis str 78 1757
Subsystem of AGORA2 Salmonella enterica subsp enterica serovar Enteritidis str 78 1757, a genome-scale metabolic model of Salmonella enterica subsp enterica serovar Enteritidis str 78 1757, version 2.01. It holds 35 reactions and 23 genes.

1. Ethanolamine ammonia-lyase (ETHAAL), EC 4.3.1.7
   Ethanolamine -> Acetaldehyde + Ammonium  (cytosol)
   Genes: SEEE1757_RS42895 or SEEE1757_RS42890
   Rhea 15316; KEGG R00749; MetaNetX MNXR97968

2. glucosamine-1-phosphate N-acetyltransferase (G1PACT), EC 2.3.1.157
   Acetyl-CoA + D-Glucosamine 1-phosphate -> N-Acetyl-D-glucosamine 1-phosphate + CoA + H+  (cytosol)
   Genes: 926036.3.3356_5_4.peg
   MetaNetX MNXR2417

3. glutamine synthetase (uaaAgld) (GLNSP1), EC 6.3.1.2
   ATP + Ammonium + Undecaprenyl-diphospho-N-acetylmuramoyl-(N-acetylglucosamine)-L-alanyl-D-glutamyl-L-lysyl-D-alanyl-D-alanine -> ADP + H+ + phosphate + Undecaprenyl-diphospho-N-acetylmuramoyl-(N-acetylglucosamine)-L-alanyl-D-glutaminyl-L-lysyl-D-alanyl-D-alanine  (cytosol)
   Genes: SEEE1757_RS25230
   MetaNetX MNXR83019

4. Hexadecanoyl(palmitoyl)-glycerol-3-phosphate O-acyltransferase (HDG3PACT)
   Glycerol 3-phosphate + fa6coa,Iso-C16:0 CoA Isohexadecanoyl-CoA <-> 1-hexadecanoyl-sn-glycerol 3-phosphate + CoA  (cytosol)
   Genes: SEEE1757_RS28355 or (SEEE1757_RS30450 and SEEE1757_RS37590)
   MetaNetX MNXR80496

5. phosphoglucosamine mutase (PGAMT), EC 5.4.2.10
   D-Glucosamine 1-phosphate <-> D-Glucosamine 6-phosphate  (cytosol)
   Genes: 926036.3.1619_3.peg
   MetaNetX MNXR4183

6. Stearoyl-glycerol-3-phosphate O-acyltransferase (SGAT)
   Glycerol 3-phosphate + Stearoyl-CoA (n-C18:0CoA) -> 1-octadecanoyl-sn-glycerol 3-phosphate + CoA  (cytosol)
   Genes: SEEE1757_RS28355 or (SEEE1757_RS37590 and SEEE1757_RS30450)
   MetaNetX MNXR92341

7. Tetradecanoyl-CoA(myristoyl)-glycerol-3-phosphate O-acyltransferase (TDG3PACT)
   Glycerol 3-phosphate + Tetradecanoyl-CoA (n-C14:0CoA) <-> 1-tetradecanoyl-sn-glycerol 3-phosphate + CoA  (cytosol)
   Genes: SEEE1757_RS28355 or (SEEE1757_RS37590 and SEEE1757_RS30450)
   MetaNetX MNXR28660

8. dTDP-4-amino-4,6-dideoxy-D-glucose transaminase (TDPAGTA), EC 2.6.1.59
   dTDP-4-dehydro-6-deoxy-alpha-D-glucose(2-) + L-glutamate -> 2-Oxoglutarate + dTDP-4-amino-4,6-dideoxy-D-galactose  (cytosol)
   Genes: SEEE1757_RS26375
   MetaNetX MNXR76035

9. dTDP-4-amino-4,6-dideoxy-D-glucose acetyltransferase (TDPADGAT), EC 2.3.1.210
   Acetyl-CoA + dTDP-4-amino-4,6-dideoxy-D-galactose -> CoA + dTDP-4-acetamido-4,6-dideoxy-D-galactose + H+  (cytosol)
   Genes: SEEE1757_RS26380
   MetaNetX MNXR94268

10. DTDP-4-Dehydrorhamnose 3, 5-Epimerase (TDPDRE), EC 5.1.3.13
   dTDP-4-dehydro-6-deoxy-alpha-D-glucose(2-) -> dTDP-4-dehydro-6-deoxy-L-mannose(2-)  (cytosol)
   Genes: SEEE1757_RS38530
   MetaNetX MNXR74752

11. myristoyl-lipoteichoic acid synthesis (n=24), linked, N-acetylglucosamine substituted (TECA5S140), EC 2.7.8.-
   Myristoyllipoteichoic acid (n=24), linked, unsubstituted + 24 UDP-N-acetyl-alpha-D-glucosamine(2-) <-> 24 H+ + Myristoyllipoteichoic acid (n=24), linked, N-acetyl-D-glucosamine + 24 UDP  (cytosol)
   Genes: SEEE1757_RS26410
   MetaNetX MNXR67455

12. palmitoyl-lipoteichoic acid synthesis (n=24), linked, N-acetylglucosamine substituted (TECA5S160), EC 2.7.8.-
   Palmitoyllipoteichoic acid (n=24), linked, unsubstituted + 24 UDP-N-acetyl-alpha-D-glucosamine(2-) <-> 24 H+ + Palmitoyllipoteichoic acid (n=24), linked, N-acetyl-D-glucosamine + 24 UDP  (cytosol)
   Genes: SEEE1757_RS26410
   MetaNetX MNXR67454

13. stearoyl-lipoteichoic acid synthesis (n=24), linked, N-acetylglucosamine substituted (TECA5S180), EC 2.7.8.-
   Stearoyllipoteichoic acid (n=24), linked, unsubstituted + 24 UDP-N-acetyl-alpha-D-glucosamine(2-) <-> 24 H+ + Stearoyllipoteichoic acid (n=24), linked, N-acetyl-D-glucosamine + 24 UDP  (cytosol)
   Genes: SEEE1757_RS26410
   MetaNetX MNXR67456

14. anteisopentadecanoyl-lipoteichoic acid synthesis (n=24), linked, N-acetylglucosamine substituted (TECA5SAI15), EC 2.7.8.-
   Anteisopentadecanoyllipoteichoic acid (n=24), linked, unsubstituted + 24 UDP-N-acetyl-alpha-D-glucosamine(2-) <-> Anteisopentadecanoyllipoteichoic acid (n=24), linked, N-acetyl-D-glucosamine + 24 H+ + 24 UDP  (cytosol)
   Genes: SEEE1757_RS26410
   MetaNetX MNXR67461

15. anteisoheptadecanoyl-lipoteichoic acid synthesis (n=24), linked, N-acetylglucosamine substituted (TECA5SAI17), EC 2.7.8.-
   Anteisoheptadecanoyllipoteichoic acid (n=24), linked, unsubstituted + 24 UDP-N-acetyl-alpha-D-glucosamine(2-) <-> Anteisoheptadecanoyllipoteichoic acid (n=24), linked, N-acetyl-D-glucosamine + 24 H+ + 24 UDP  (cytosol)
   Genes: SEEE1757_RS26410
   MetaNetX MNXR67458

16. isotetradecanoyl-lipoteichoic acid synthesis (n=24), linked, N-acetylglucosamine substituted (TECA5SI14), EC 2.7.8.-
   Isotetradecanoyllipoteichoic acid (n=24), linked, unsubstituted + 24 UDP-N-acetyl-alpha-D-glucosamine(2-) <-> 24 H+ + Isotetradecanoyllipoteichoic acid (n=24), linked, N-acetyl-D-glucosamine + 24 UDP  (cytosol)
   Genes: SEEE1757_RS26410
   MetaNetX MNXR67459

17. isopentadecanoyl-lipoteichoic acid synthesis (n=24), linked, N-acetylglucosamine substituted (TECA5SI15), EC 2.7.8.-
   Isopentadecanoyllipoteichoic acid (n=24), linked, unsubstituted + 24 UDP-N-acetyl-alpha-D-glucosamine(2-) <-> 24 H+ + Isopentadecanoyllipoteichoic acid (n=24), linked, N-acetyl-D-glucosamine + 24 UDP  (cytosol)
   Genes: SEEE1757_RS26410
   MetaNetX MNXR67460

18. isohexadecanoyl-lipoteichoic acid synthesis (n=24), linked, N-acetylglucosamine substituted (TECA5SI16), EC 2.7.8.-
   Isohexadecanoyllipoteichoic acid (n=24), linked, unsubstituted + 24 UDP-N-acetyl-alpha-D-glucosamine(2-) <-> 24 H+ + Isohexadecanoyllipoteichoic acid (n=24), linked, N-acetyl-D-glucosamine + 24 UDP  (cytosol)
   Genes: SEEE1757_RS26410
   MetaNetX MNXR67462

19. isoheptadecanoyl-lipoteichoic acid synthesis (n=24), linked, N-acetylglucosamine substituted (TECA5SI17), EC 2.7.8.-
   Isoheptadecanoyllipoteichoic acid (n=24), linked, unsubstituted + 24 UDP-N-acetyl-alpha-D-glucosamine(2-) <-> 24 H+ + Isoheptadecanoyllipoteichoic acid (n=24), linked, N-acetyl-D-glucosamine + 24 UDP  (cytosol)
   Genes: SEEE1757_RS26410
   MetaNetX MNXR67457

20. UDP-N-acetylenolpyruvoylglucosamine reductase (UAPGR), EC 1.1.1.158
   H+ + NADPH + UDP-N-acetyl-3-O-(1-carboxyvinyl)-D-glucosamine -> NADP+ + UDP-N-acetylmuramate  (cytosol)
   Genes: SEEE1757_RS43655
   MetaNetX MNXR55988

21. UDP-N-acetylmuramoyl-L-alanine synthetase (UAMAS), EC 6.3.2.8
   L-alanine + ATP + UDP-N-acetylmuramate -> ADP + H+ + phosphate + UDP-N-acetylmuramoyl-L-alanine  (cytosol)
   Genes: SEEE1757_RS40320
   MetaNetX MNXR55986

22. UDP-N-acetylmuramoyl-L-alanyl-D-glutamate synthetase (UAMAGS), EC 6.3.2.9
   ATP + D-Glutamate + UDP-N-acetylmuramoyl-L-alanine -> ADP + H+ + phosphate + UDP-N-acetylmuramoyl-L-alanyl-D-glutamate  (cytosol)
   Genes: SEEE1757_RS40335
   MetaNetX MNXR5205

23. UDP-N-acetylmuramoyl-L-alanyl-D-glutamyl-meso-2,6-diaminopimelate synthetase (UAAGDS), EC 6.3.2.13
   meso-2,6-Diaminoheptanedioate + ATP + UDP-N-acetylmuramoyl-L-alanyl-D-glutamate -> ADP + H+ + phosphate + UDP-N-acetylmuramoyl-L-alanyl-D-gamma-glutamyl-meso-2,6-diaminopimelate  (cytosol)
   Genes: SEEE1757_RS40350
   MetaNetX MNXR5186

24. UDP-N-acetylmuramoyl-L-alanyl-D-glutamyl-meso-2,6-diaminopimeloyl-D-alanyl-D-alanine synthetase (UGMDDS), EC 6.3.2.15
   D-Alanyl-D-alanine + ATP + UDP-N-acetylmuramoyl-L-alanyl-D-gamma-glutamyl-meso-2,6-diaminopimelate -> ADP + H+ + phosphate + UDP-N-acetylmuramoyl-L-alanyl-D-glutamyl-meso-2,6-diaminopimeloyl-D-alanyl-D-alanine  (cytosol)
   MetaNetX MNXR5251

25. phospho-N-acetylmuramoyl-pentapeptide-transferase (meso-2,6-diaminopimelate) (PAPPT3), EC 2.7.8.13
   Undecaprenyl phosphate + UDP-N-acetylmuramoyl-L-alanyl-D-glutamyl-meso-2,6-diaminopimeloyl-D-alanyl-D-alanine -> Undecaprenyl-diphospho-N-acetylmuramoyl-L-alanyl-D-glutamyl-meso-2,6-diaminopimeloyl-D-alanyl-D-alanine + UMP  (cytosol)
   Genes: SEEE1757_RS40340
   MetaNetX MNXR4101

26. UDP-N-acetylglucosamine-N-acetylmuramyl-(pentapeptide)pyrophosphoryl-undecaprenol N-acetylglucosamine transferase (UAGPT3), EC 2.4.1.227
   UDP-N-acetyl-alpha-D-glucosamine(2-) + Undecaprenyl-diphospho-N-acetylmuramoyl-L-alanyl-D-glutamyl-meso-2,6-diaminopimeloyl-D-alanyl-D-alanine -> H+ + Undecaprenyl-diphospho-N-acetylmuramoyl-(N-acetylglucosamine)-L-ala-D-glu-meso-2,6-diaminopimeloyl-D-ala-D-ala + UDP  (cytosol)
   Genes: SEEE1757_RS40325
   MetaNetX MNXR55985

27. glutamine synthetase (uaagmda) (GLNSP3), EC 6.3.1.2
   ATP + Ammonium + Undecaprenyl-diphospho-N-acetylmuramoyl-(N-acetylglucosamine)-L-ala-D-glu-meso-2,6-diaminopimeloyl-D-ala-D-ala -> ADP + H+ + phosphate + Undecaprenyl-diphospho-N-acetylmuramoyl-(N-acetylglucosamine)-L-alanyl-D-glutaminyl-meso-2,6-diaminopimeloyl-D-alanyl-D-alanine  (cytosol)
   Genes: SEEE1757_RS25230
   MetaNetX MNXR83021

28. Peptidoglycan subunit synthesis (PEPGLY)
   Peptidoglycan polymer (n-1 subunits) + H+ + Undecaprenyl-diphospho-N-acetylmuramoyl-(N-acetylglucosamine)-L-ala-D-glu-meso-2,6-diaminopimeloyl-D-ala-D-ala -> Peptidoglycan polymer (n subunits) + CO2 + Undecaprenyl diphosphate  (cytosol)
   Genes: SEEE1757_RS40000 or SEEE1757_RS41705
   MetaNetX MNXR67415

29. undecaprenyl-diphosphatase (UDCPDP), EC 3.6.1.27
   H2O + Undecaprenyl diphosphate -> H+ + phosphate + Undecaprenyl phosphate  (cytosol)
   Genes: SEEE1757_RS30440
   MetaNetX MNXR55989

30. UDP-N-acetylglucosamine:undecaprenylphosphate N-acetylglucosamine -1-phosphate transferase (ACGAMT), EC 2.7.8.33
   UDP-N-acetyl-alpha-D-glucosamine(2-) + Undecaprenyl phosphate -> UMP + Undecaprenyl diphospho N-acetyl-glucosamine  (cytosol)
   Genes: SEEE1757_RS26410
   MetaNetX MNXR81467

31. phospho-N-acetylmuramoyl-pentapeptide-transferase (gamma-glutamate) (PAPPT2), EC 2.7.8.13
   UDP-N-acetylmuramoyl-L-alanyl-gamma-D-glutamyl-L-lysyl-D-alanyl-D-alanine + Undecaprenyl phosphate -> Undecaprenyl-diphospho-N-acetylmuramoyl-L-alanyl-gamma-D-glutamyl-L-lysyl-D-alanyl-D-alanine + UMP  (cytosol)
   Genes: SEEE1757_RS40340
   MetaNetX MNXR55822

32. UDP-N-acetylglucosamine-N-acetylmuramyl-(pentapeptide)pyrophosphoryl-undecaprenol N-acetylglucosamine transferase (UAGPT2), EC 2.4.1.227
   Undecaprenyl-diphospho-N-acetylmuramoyl-L-alanyl-gamma-D-glutamyl-L-lysyl-D-alanyl-D-alanine + UDP-N-acetyl-alpha-D-glucosamine(2-) -> H+ + Undecaprenyl-diphospho-N-acetylmuramoyl-(N-acetylglucosamine)-L-alanyl-gamma-D-glutamyl-L-lysyl-D-alanyl-D-alanine + UDP  (cytosol)
   Genes: SEEE1757_RS40325
   MetaNetX MNXR55984

33. glutamine synthetase (uaaGgla) (GLNSP2), EC 6.3.1.2
   ATP + Ammonium + Undecaprenyl-diphospho-N-acetylmuramoyl-(N-acetylglucosamine)-L-alanyl-gamma-D-glutamyl-L-lysyl-D-alanyl-D-alanine -> ADP + H+ + phosphate + Undecaprenyl-diphospho-N-acetylmuramoyl-(N-acetylglucosamine)-L-alanyl-D-isoglutaminyl-L-lysyl-D-alanyl-D-alanine  (cytosol)
   Genes: SEEE1757_RS25230
   MetaNetX MNXR83020

34. Undecaprenyl diphosphate synthase (UDCPDPS), EC 2.5.1.31
   Farnesyl diphosphate + 8 Isopentenyl diphosphate -> 8 Diphosphate + Undecaprenyl diphosphate  (cytosol)
   Genes: SEEE1757_RS39840
   MetaNetX MNXR55990

35. URFGTT, EC 2.1.1.-
   2-Octaprenyl-6-methoxy-1,4-benzoquinone + S-Adenosyl-L-methionine -> 2-Octaprenyl-3-methyl-6-methoxy-1,4-benzoquinone + S-Adenosyl-L-homocysteine + H+  (cytosol)
   Genes: 926036.3.491_13.peg
   MetaNetX MNXR56039